One subsystem of KpSC_pan_metabolic_model_v2 (lazzarigioele/paper_gempipe), a genome-scale metabolic model of Klebsiella pneumoniae subsp. pneumoniae MGH 78578: 7 reactions and 12 genes.
The model file names no subsystems; reactions are grouped by the subsystem or pathway that their identifiers have in BiGG, VMH, KEGG or MetaCyc, so a group may be only a fragment of its pathway.

1. Cob(I)yrinic acid a,c-diamide adenosyltransferase, EC 2.5.1.17
   ATP + Cob(I)yrinate a,c diamide => Adenosyl cobyrinate diamide + 4 H+ + Inorganic triphosphate  (cytosol)
   Genes: btuR or K_quasi_quasi_18A069_00898 or btuR or K_quasi_quasi_SB98_05231 or KPN_03215 or KPN_03492
   MetaNetX MNXR96982

2. Precorrin-3B C17-methyltransferase, EC 2.1.1.131
   S-Adenosyl-L-methionine + Precorrin 3B => S-Adenosyl-L-homocysteine + 3 H+ + Precorrin 4  (cytosol)
   Genes: cbiH
   KEGG R05180

3. Precorrin-4 C11-methyltransferase, EC 2.1.1.133
   S-Adenosyl-L-methionine + Precorrin 4 => S-Adenosyl-L-homocysteine + H+ + Precorrin 5  (cytosol)
   Genes: cbiF
   KEGG R05181

4. Precorrin-2 C20-methyltransferase, EC 2.1.1.130
   S-Adenosyl-L-methionine + Dihydrosirohydrochlorin => S-Adenosyl-L-homocysteine + H+ + Precorrin 3 A  (cytosol)
   Genes: K_pneumoniae_DHQP1002001_04912
   KEGG R03948

5. Precorrin-6A reductase, EC 1.3.1.54
   H+ + NADPH + Precorrin 6A => NADP+ + Precorrin 6B  (cytosol)
   Genes: cbiJ or 16703_5_22_02261
   KEGG R05150

6. protoporphyrinogen IX:quinone oxidoreductase
   Menaquinol 8 + Protoporphyrinogen IX => 8 H+ + Menaquinone 8 + Protoporphyrin  (cytosol)
   Genes: hemG
   KEGG R09489

7. Hydrogenobyrinate <=> Hydrogenobyrinate a,c diamide
   2 ATP + 2 L-Glutamine + H2O + Hydrogenobyrinate => 2 ADP + 2 L-Glutamate + 2 H+ + Hydrogenobyrinate a,c diamide + Diphosphate  (cytosol)
   Genes: 16703_5_22_02270
   KEGG R05224

Subsystem: Porphyrin and chlorophyll metabolism